One subsystem of Lactobacillus murinus DSM 20452 = NBRC 14221 (Tjmoutinho/Lactobacillus), a genome-scale metabolic model of Ligilactobacillus murinus DSM 20452 = NBRC 14221: 10 reactions and 11 genes.
The model file names no subsystems; reactions are grouped by the subsystem or pathway that their identifiers have in BiGG, VMH, KEGG or MetaCyc, so a group may be only a fragment of its pathway.

1. ATP:D-ribulose 5-phosphotransferase, EC 2.7.1.16, 2.7.1.47
   ATP + D-Ribulose ⇌ ADP + H+ + D-Ribulose5-phosphate  (cytosol)
   Genes: 1423772_._4_._peg_._1195

2. D-xylose aldose-ketose-isomerase, EC 5.3.1.5
   Xylose ⇌ D-Lyxulose  (cytosol)
   Genes: 1423772_._4_._peg_._1240

3. UTP:alpha-D-glucose-1-phosphate uridylyltransferase, EC 2.7.7.9
   UTP + Glucose-1-phosphate ⇌ PPi + UDP-glucose  (cytosol)
   Genes: 1423772_._4_._peg_._1896

4. UDP-glucose:NAD+ 6-oxidoreductase, EC 1.1.1.22
   H2O + 2 NAD + UDP-glucose ⇌ 2 NADH + 3 H+ + UDPglucuronate  (cytosol)
   Genes: 1423772_._4_._peg_._1624 or 1423772_._4_._peg_._590

5. L-Arabitol:NADP+ 1-oxidoreductase, EC 1.1.1.21
   NADP + L-Lyxitol ⇌ NADPH + H+ + L-Arabinose  (cytosol)
   Genes: 1423772_._4_._peg_._832

6. L-Arabinose aldose-ketose-isomerase, EC 5.3.1.4
   L-Arabinose ⇌ L-Ribulose  (cytosol)
   Genes: 1423772_._4_._peg_._1197 or 1423772_._4_._peg_._1596

7. ATP:L-ribulose 5-phosphotransferase, EC 2.7.1.16
   ATP + L-Ribulose ⇌ ADP + H+ + L-ribulose-5-phosphate  (cytosol)
   Genes: 1423772_._4_._peg_._1195

8. L-ribulose-5-phosphate 4-epimerase, EC 5.1.3.4
   L-ribulose-5-phosphate ⇌ D-Xylulose5-phosphate  (cytosol)
   Genes: 1423772_._4_._peg_._1196

9. L-ribulose-5-phosphate 3-epimerase, EC 5.-.-.-, 5.1.3.1, 5.1.3.22
   L-ribulose-5-phosphate ⇌ L-Xylulose 5-phosphate  (cytosol)
   Genes: 1423772_._4_._peg_._1958

10. L-xylulose 1-phosphate glycolaldehyde-lyase (glycerone-phosphate-forming), EC 4.1.2.19
   L-Xylulose 1-phosphate ⇌ Glycerone-phosphate + Glycolaldehyde  (cytosol)
   Genes: 1423772_._4_._peg_._1468

Genes: 1423772_._4_._peg_._1624, 1423772_._4_._peg_._590, 1423772_._4_._peg_._1196, 1423772_._4_._peg_._1195, 1423772_._4_._peg_._1197, 1423772_._4_._peg_._1596, 1423772_._4_._peg_._1240, 1423772_._4_._peg_._1896, 1423772_._4_._peg_._1958, 1423772_._4_._peg_._832, 1423772_._4_._peg_._1468

Subsystem: Pentose and glucuronate interconversions